Methylglyoxal Metabolism in Escherichia coli str. K-12 substr. MG1655
Subsystem of iteration3_140423_iDMisotopomer_Toya2010comparison_PGI (dmccloskey/SBaaS), a genome-scale metabolic model of Escherichia coli str. K-12 substr. MG1655. It holds 3 reactions.

reaction | equation | compartment | EC | gene rule | PMID
dhap_to_lac-D | H2O + Dihydroxyacetone phosphate -> D-Lactate + H+ + Phosphate | cytoplasm | - | - | -
LCARR: lacaldehyde reductase (R-propane-1,2-diol forming) | NADH + D-Lactaldehyde + H+ -> (R)-Propane-1,2-diol + NAD+ | cytoplasm | 1.1.1.77 | - | -
LCARR_reverse | (R)-Propane-1,2-diol + NAD+ -> NADH + D-Lactaldehyde + H+ | cytoplasm | - | - | -